aerobic respiration II (cytochrome c) (yeast) in Streptomyces albus J1074
Subsystem of META-1 (Salb-GEM), a genome-scale metabolic model of Streptomyces albus J1074. It holds 3 reactions and 4 genes.

- 2 Cytochromes-C-Oxidized + UQH2 ⇌ 2 A-REDUCED-TORY-PROTEIN + 2 H+ + UQ in the system. ubiquinol-cytochrome C oxidoreductase;ubiquinolmdashcytochrome-c reductase;ubiquinol-cytochrome c oxidoreductase, encoded by AGI87524.1.
- NADH + H+ + UQ → NAD+ + UQH2 in the system. NADH:ubiquinone oxidoreductase 1 (external);NADH:ubiquinone oxidoreductase (internal);NADH:ubiquinone oxidoreductase 2 (external) (EC 1.6.5.9), encoded by AGI88376.1 or AGI88997.1.
- succinate + UQ → fumarate + UQH2 in the system. succinate dehydrogenase (ubiquinone);succinate:quinone oxidoreductase;succinate-ubiquinone reductase (EC 1.3.5.1), encoded by AGI90268.1.

Genes: AGI87524.1, AGI88376.1, AGI88997.1, AGI90268.1